211880.31 (emmamglass/PATHGENN): Galactose metabolism
Organism: Leptospira interrogans serovar Canicola
16 reactions and 13 genes.
The model file names no subsystems; reactions are grouped by the subsystem or pathway that their identifiers have in BiGG, VMH, KEGG or MetaCyc, so a group may be only a fragment of its pathway.
The model names genes by KEGG entries, such as lil:LA_1634. These are probably homologs, not this organism's own genes.

- UDP-glucose <-> UDP-galactose in the cytosol. 4-epimerase (EC 5.1.3.2), encoded by lil:LA_1634 or lil:LA_4261 or lil:LA_3948 or fcr:HYN56_01755 or lic:LIC_12202.
- D-Tagatose 6-phosphate + CTP <-> D-Tagatose 1,6-biphosphate + H+ + CDP in the cytosol. CTP:D-Tagatose 6-phosphate 1-phosphotransferase (EC 2.7.1.11), encoded by lil:LB_111.
- ITP + D-Tagatose 6-phosphate <-> H+ + IDP + D-Tagatose 1,6-biphosphate in the cytosol. ITP:D-Tagatose 6-phosphate 1-phosphotransferase (EC 2.7.1.11), encoded by lil:LB_111.
- UTP + D-Tagatose 6-phosphate <-> UDP + H+ + D-Tagatose 1,6-biphosphate in the cytosol. UTP:D-Tagatose 6-phosphate 1-phosphotransferase (EC 2.7.1.11), encoded by lil:LB_111.
- ATP + D-Tagatose 6-phosphate <-> ADP + H+ + D-Tagatose 1,6-biphosphate in the cytosol. ATP:D-tagatose-6-phosphate 1-phosphotransferase (EC 2.7.1.11, 2.7.1.144, 2.7.1.56), encoded by lil:LB_111.
- Manninotriose + H2O <-> Galactose + Melibiose in the cytosol. Manninotriose Galactohydrolase (EC 3.2.1.22), encoded by lis:LIL_12491.
- Galactosylglycerol + H2O <-> Glycerol + Galactose in the cytosol. Galactosylglycerol Galactohydrolase (EC 3.2.1.22), encoded by lis:LIL_12491.
- Melibiitol + H2O <-> Galactose + Sorbitol in the cytosol. Melibiitol Galactohydrolase (EC 3.2.1.22), encoded by lis:LIL_12491.
- Epimelibiose + H2O <-> D-Mannose + Galactose in the cytosol. Epimelibiose Galactohydrolase (EC 3.2.1.22), encoded by lis:LIL_12491.
- Galactinol + H2O <-> Galactose + L-Inositol in the cytosol. 3-O-Alpha-D-Galactosyl-1D-Myo-Inositol Galactohydrolase (EC 3.2.1.22), encoded by lis:LIL_12491.
- H2O + O2 + Galactose -> D-Galactonate + H2O2 + H+ in the cytosol. Galactose Oxidase (EC 1.1.3.9), encoded by kphy:AOZ06_22185 or age:AA314_04964.
- ATP + Galactose <-> D-Galactose 1-phosphate + ADP + H+ in the cytosol. ATP:D-galactose 1-phosphotransferase (EC 2.7.1.6), encoded by lil:LA_3885.
- Melibiose + H2O <-> alpha-D-Galactose + ALPHA-D-GLUCOSE in the cytosol. Melibiose Galactohydrolase (EC 3.2.1.22), encoded by lis:LIL_12491.
- Melitose + H2O <-> Sucrose + alpha-D-Galactose in the cytosol. R06070 (EC 3.2.1.-, 3.2.1.22), encoded by lis:LIL_12491.
- H2O + Sucrose <-> D-Fructose + ALPHA-D-GLUCOSE in the cytosol. Sucrose Alpha-Glucohydrolase (EC 3.2.1.10, 3.2.1.20, 3.2.1.26), encoded by lil:LA_1466 or acm:AciX9_0202 or dco:SAMEA4475696_1400.
- Stachyose + H2O <-> Melitose + alpha-D-Galactose in the cytosol. R03634 (EC 3.2.1.22), encoded by lis:LIL_12491.